AGORA2 Peptostreptococcus anaerobius DSM 2949: genome-scale metabolic model of Peptostreptococcus anaerobius DSM 2949 (version 2.01)
AGORA2 reconstructs the metabolism of human-associated microbes: drafts from KBase/ModelSEED refined with the DEMETER pipeline (Heinken et al. 2023, PMID 36658342).

The model has 1112 reactions, 1022 metabolites and 649 genes. Metabolites by compartment: cytoplasm 892, extracellular 130.
Reactions are grouped by the subsystem they have in other AGORA2 strains.

Subsystems (reactions, genes):
- Glycerophospholipid metabolism: 158, 18
- Exchange/demand reaction: 146, 109
- Transport, extracellular: 141, 88
- Fatty acid synthesis: 95, 6
- Cell wall biosynthesis: 61, 24
- Nucleotide interconversion: 48, 31
- Folate metabolism: 29, 19
- Vitamin B12 metabolism: 28, 24
- Glycolysis/gluconeogenesis: 27, 23
- Pyrimidine synthesis: 22, 14
- Peptide metabolism: 18, 4
- Pyruvate metabolism: 16, 17
- Valine, leucine, and isoleucine metabolism: 15, 17
- NAD metabolism: 15, 14
- Arginine and proline metabolism: 14, 22
- Glycine, serine, alanine, and threonine metabolism: 14, 15
- Pentose phosphate pathway: 14, 14
- Aminosugar metabolism: 13, 12
- Pyrimidine catabolism: 13, 13
- Terpenoid backbone biosynthesis: 13, 8
- CoA synthesis: 12, 11
- Citric acid cycle: 12, 11
- Thiamine metabolism: 12, 14
- Lysine metabolism: 11, 11
- Purine catabolism: 11, 11
- Purine synthesis: 11, 9
- Vitamin B2 metabolism: 11, 9
- Phenylalanine metabolism: 10, 13
- Butanoate metabolism: 9, 8
- Methionine and cysteine metabolism: 9, 9
- Glutamate metabolism: 9, 14
- Alanine and aspartate metabolism: 8, 11
- Vitamin B6 metabolism: 7, 9
- Propanoate metabolism: 7, 6
- Fructose and mannose metabolism: 6, 5
- Galactose metabolism: 5, 5
- Drug metabolism: 4, 2
- Nucleotide salvage pathway: 4, 5
- Heme synthesis: 4, 4
- Starch and sucrose metabolism: 4, 3
- Tyrosine metabolism: 3, 9
- Tryptophan metabolism: 3, 1
- Biotin metabolism: 3, 4
- Cholesterol metabolism: 3, 2
- Pentose and glucuronate interconversions: 3, 4
- Sulfur metabolism: 3, 7
- Fatty acid oxidation: 2, 3
- Glutathione metabolism: 2, 4
- Respiration: 2, 18
- Urea cycle: 2, 2
- Glyoxylate and dicarboxylate metabolism: 2, 3
- Beta-alanine metabolism: 1, 1
- Histidine metabolism: 1, 1
- tRNA Charging: 1, 1
- Tetrahydrobiopterin metabolism: 1, 1
- Miscellaneous: 1, 0
- Squalene and cholesterol synthesis: 1, 1
- Lipopolysaccharide biosynthesis: 1, 1
- Taurine and hypotaurine metabolism: 1, 1
- Ubiquinone and other terpenoid-quinone biosynthesis: 1, 1
- Oxidative phosphorylation: 1, 1
- Vitamin A metabolism: 1, 2
- Selenoamino acid metabolism: 1, 2
- Naphthalene degradation: 1, 1
- ROS detoxification: 1, 2
- Others: 1, 1
- Unassigned: 1, 1
- Bile acid synthesis: 1, 2
- Reactions with no subsystem: 1, 0

Biomass reaction biomass072: 0.0079397 10-Formyltetrahydrofolate + 0.0079397 2-Demethylmenaquinone 8 + 0.0079397 5-Methyltetrahydrofolate + 0.0079397 acyl carrier protein + 0.0018061 Peptidoglycan polymer (n subunits) + 0.0079397 Adenosylcobalamin + 0.0018061 Anteisoheptadecanoyllipoteichoic acid (n=24), linked, unsubstituted + 0.0018061 Anteisoheptadecanoyllipoteichoic acid (n=24), linked, N-acetyl-D-glucosamine + 0.0018061 Anteisoheptadecanoyllipoteichoic acid (n=24), linked, D-alanine substituted + 0.0018061 Anteisoheptadecanoyllipoteichoic acid (n=24), linked, glucose substituted + 0.26756 L-alanine + 0.0079397 S-Adenosyl-L-methionine + 0.1934 L-arginine + 0.14833 L-asparagine + 0.14833 L-aspartate + 41.2914 ATP + 0.0079397 calcium(2+) + 0.0079397 Chloride + 0.0085871 cardiolipin (tetraoctadecanoyl, n-C18:0) + 0.0085871 cardiolipin (14-methyl-hexadecanoyl, anteiso-C17) + 0.0085871 cardiolipin (15-methyl-hexadecanoyl, iso-C17) + 0.0079397 Coenzyme A + 0.0079397 Co2+ + 0.026124 CTP + 0.0079397 Cu2+ + 0.056954 L-cysteine + 0.017277 dATP + 0.0096001 dCTP + 0.0096001 dGTP + DNA replication + 0.017277 dTTP + 0.0079397 Flavin adenine dinucleotide oxidized + 0.0079397 Fe2+ + 0.0079397 Fe3+ + 0.26101 L-glutamine + 0.26101 L-glutamate + 0.40933 Glycine + 0.0018061 glycerol teichoic acid (n=45), linked, unsubstituted + 0.0018061 glycerol teichoic acid (n=45), linked, D-ala substituted + 0.0018061 glycerol teichoic acid (n=45), linked, glucose substituted + 0.0079397 Reduced glutathione + 0.042403 GTP + 41.257 proton + 0.081948 L-histidine + 0.0018061 Isoheptadecanoyllipoteichoic acid (n=24), linked, unsubstituted + 0.0018061 Isoheptadecanoyllipoteichoic acid (n=24), linked, N-acetyl-D-glucosamine + 0.0018061 Isoheptadecanoyllipoteichoic acid (n=24), linked, D-alanine substituted + 0.0018061 Isoheptadecanoyllipoteichoic acid (n=24), linked, glucose substituted + 0.27043 L-isoleucine + 0.0079397 potassium + 0.34746 L-leucine + 0.3237 L-lysine + 0.1135 L-methionine + 0.0079397 magnesium + 0.0079397 Mn2+ + 0.0079397 Menaquinone 8 + 0.0079397 Nicotinamide adenine dinucleotide + 0.0079397 Nicotinamide adenine dinucleotide phosphate + 0.0085871 phosphatidylethanolamine (dioctadecanoyl, n-C18:0) + 0.0085871 Phosphatidylethanolamine (14-methyl-hexadecanoyl, anteiso-C17) + 0.0085871 Phosphatidylethanolamine (15-methyl-hexadecanoyl, iso-C17) + 0.0085871 Phosphatidylglycerol (dioctadecanoyl, n-C18:0) + 0.0085871 Phosphatidylglycerol (14-methyl-hexadecanoyl, anteiso-C17) + 0.0085871 Phosphatidylglycerol (15-methyl-hexadecanoyl, iso-C17) + 0.17619 L-phenylalanine + 0.0079397 Protoheme + 0.16103 L-proline + Protein biosynthesis + 0.0079397 Putrescine + 0.0079397 Pyridoxal 5-phosphate + 0.0079397 Ubiquinone-8 + 0.0079397 Riboflavin + RNA transcription + 0.21675 L-serine + 0.0079397 Siroheme + 0.0079397 sulfate + 0.0079397 Spermidine + 0.0018061 Stearoyllipoteichoic acid (n=24), linked, unsubstituted + 0.0018061 Stearoyllipoteichoic acid (n=24), linked, N-acetyl-D-glucosamine + 0.0018061 Stearoyllipoteichoic acid (n=24), linked, D-alanine substituted + 0.0018061 Stearoyllipoteichoic acid (n=24), linked, glucose substituted + 0.0018061 minor teichoic acid (acetylgalactosamine glucose phosphate, n=30) + 0.001806 teichuronic acid (GlcA + GalNac, 45 repeating unit) + 0.0079397 5,6,7,8-Tetrahydrofolate + 0.0079397 Thiamine diphosphate + 0.18684 L-threonine + 0.054496 L-tryptophan + 0.11104 L-tyrosine + 0.0018061 Undecaprenyl diphosphate + 0.001806 UDP-D-glucuronate + 0.028225 UTP + 0.30772 L-valine + 0.0079397 Zinc => 0.0072242 Peptidoglycan polymer (n-1 subunits) + 41.257 ADP + 0.0079397 apoprotein + Produced biomass + 0.0079397 Cobinamide + 0.0079397 5,6-Dimethylbenzimidazole + 45.354 Water + 41.2491 hydrogenphosphate + 0.1849 Diphosphate